Steroid degradation in Shewanella amazonensis (strain ATCC BAA-1098 / SB2B)
Subsystem of Path2Models BMID000000140366, a genome-scale metabolic model of Shewanella amazonensis (strain ATCC BAA-1098 / SB2B). It holds 6 reactions and 1 gene.
The model assigns no subsystems; reactions are grouped by the KEGG pathway of their KEGG reaction, so a group may be only a fragment of its pathway. Arrows are two-way because the pipeline did not curate directions.

1. 4,5:9,10-diseco-3-hydroxy-5,9,17-trioxoandrosta-1(10),2-diene-4-oate hydrolase ( (2Z,4Z)-2-hydroxyhexa-2,4-dienoate-forming), EC 3.7.1.17
   H2O + 3-Hydroxy-5,9,17-trioxo-4,5:9,10-disecoandrosta-1(10),2-dien-4-oate <=> H(+) + 2-Hydroxy-cis-hex-2,4-dienoate + 9,17-dioxo-1,2,3,4,10,19-hexanorandrostan-5-oate  (intracellular)

2. 3,4-Dihydroxy-9,10-secoandrosta-1,3,5(10)-triene-9,17-dione:oxygen 4,5-oxidoreductase (decyclizing), EC 1.13.11.25
   H(+) + 3-Hydroxy-5,9,17-trioxo-4,5:9,10-disecoandrosta-1(10),2-dien-4-oate <=> 3,4-dihydroxy-9,10-secoandrosta-1,3,5(10)-triene-9,17-dione + dioxygen  (intracellular)

3. 3-hydroxy-9,10-secoandrosta-1,3,5(10)-triene-9,17-dione,FMNH2:oxygen oxidoreductase, EC 1.14.14.12
   H(+) + H2O + 3,4-dihydroxy-9,10-secoandrosta-1,3,5(10)-triene-9,17-dione + flavin mononucleotide <=> FMNH2 + dioxygen + 3-hydroxy-9,10-secoandrosta-1,3,5(10)-triene-9,17-dione  (intracellular)

4. R09885
   3-hydroxy-9,10-secoandrosta-1,3,5(10)-triene-9,17-dione <=> 9alpha-hydroxyandrosta-1,4-diene-3,17-dione  (intracellular)

5. androsta-1,4-diene-3,17-dione,NADH:oxygen oxidoreductase (9alpha-hydroxylating), EC 1.14.13.142
   H2O + 9alpha-hydroxyandrosta-1,4-diene-3,17-dione + NAD(+) <=> H(+) + NADH(2-) + androsta-1,4-diene-3,17-dione + dioxygen  (intracellular)
   Genes: MetaCyc_GH0T_927_MONOMER

6. androstenedione:acceptor Delta1-oxidoreductase, EC 1.3.99.4
   androstenedione + an oxidized electron acceptor <=> AH2 + androsta-1,4-diene-3,17-dione  (intracellular)